Nicotinate and nicotinamide metabolism in Bacteroides xylanisolvens XB1A
Subsystem of Path2Models BMID000000142108, a genome-scale metabolic model of Bacteroides xylanisolvens XB1A. It holds 18 reactions and 12 genes.
The model assigns no subsystems; reactions are grouped by the KEGG pathway of their KEGG reaction, so a group may be only a fragment of its pathway. Arrows are two-way because the pipeline did not curate directions.

1. L-aspartate:NADP+ oxidoreductase (deaminating), EC 1.4.1.21
   H(+) + H(+) + Iminoaspartate + NADPH <=> L-aspartate(1-) + NADP(+)  (intracellular)
   Genes: BXY_25590 or BXY_23260

2. L-aspartate:NAD+ oxidoreductase (deaminating), EC 1.4.1.21
   H(+) + H(+) + NADH(2-) + Iminoaspartate <=> L-aspartate(1-) + NAD(+)  (intracellular)
   Genes: BXY_25590 or BXY_23260

3. L-aspartate:oxygen oxidoreductase, EC 1.4.3.16
   H(+) + hydrogen peroxide + Iminoaspartate <=> dioxygen + L-aspartate(1-)  (intracellular)
   Genes: BXY_23260 or BXY_25590

4. Deamido-NAD+:L-glutamine amido-ligase (AMP-forming), EC 6.3.1.5, 6.3.5.1
   H2O + ATP + deamido-NAD(2-) + L-glutamine zwitterion <=> H(+) + diphosphate(3-) + AMP + NAD(+) + L-glutamate  (intracellular)
   Genes: BXY_42130

5. NAD+ phosphohydrolase, EC 3.6.1.22, 3.6.1.9, 6.5.1.2
   H2O + NAD(+) <=> 2 H(+) + AMP + beta-nicotinamide D-ribonucleotide  (intracellular)
   Genes: BXY_45640

6. ATP:nicotinamide-nucleotide adenylyltransferase, EC 2.7.7.1, 2.7.7.18
   H(+) + ATP + beta-nicotinamide D-ribonucleotide <=> diphosphate(3-) + NAD(+)  (intracellular)
   Genes: BXY_13540

7. ATP:NAD+ 2'-phosphotransferase, EC 2.7.1.23
   H(+) + NADP(+) + ADP <=> ATP + NAD(+)  (intracellular)
   Genes: BXY_30280

8. deamido-NAD+:ammonia ligase (AMP-forming), EC 6.3.1.5, 6.3.5.1
   H(+) + diphosphate(3-) + AMP + NAD(+) <=> NH4(+) + ATP + deamido-NAD(2-)  (intracellular)
   Genes: BXY_42130

9. Deamino-NAD+ nucleotidohydrolase, EC 3.6.1.22, 3.6.1.9
   H2O + deamido-NAD(2-) <=> 2 H(+) + AMP + nicotinate beta-D-ribonucleotide  (intracellular)
   Genes: BXY_45640

10. Nicotinate-nucleotide:pyrophosphate phosphoribosyltransferase (carboxylating), EC 2.4.2.19
   2 H(+) + 5-phosphoribosyl diphosphate + quinolinate(2-) <=> diphosphate(3-) + CO(2) + nicotinate beta-D-ribonucleotide  (intracellular)
   Genes: BXY_45990

11. Nicotinate D-ribonucleotide phosphohydrolase, EC 3.1.3.5
   nicotinate beta-D-ribonucleotide + H2O <=> beta-D-ribosylnicotinate + phosphate  (intracellular)
   Genes: BXY_17330 or BXY_31270

12. Nicotinate D-ribonucleoside:orthophosphate ribosyltransferase, EC 2.4.2.1
   H(+) + nicotinate + alpha-D-ribose 1-phosphate(2-) <=> beta-D-ribosylnicotinate + phosphate  (intracellular)
   Genes: BXY_17750

13. ATP:nicotinamide-nucleotide adenylyltransferase, EC 2.7.7.1, 2.7.7.18
   H(+) + nicotinate beta-D-ribonucleotide + ATP <=> diphosphate(3-) + deamido-NAD(2-)  (intracellular)
   Genes: BXY_13540

14. Nicotinate D-ribonucleotide:diphosphate phosphoribosyltransferase, EC 2.4.2.11
   H(+) + nicotinate + 5-phosphoribosyl diphosphate <=> diphosphate(3-) + nicotinate beta-D-ribonucleotide  (intracellular)
   Genes: BXY_14090

15. NADPH:NAD+ oxidoreductase, EC 1.6.1.1, 1.6.1.2
   NADPH + NAD(+) <=> NADH(2-) + NADP(+)  (intracellular)
   Genes: BXY_30280

16. Nicotinamide ribonucleotide phosphohydrolase, EC 3.1.3.5
   H2O + beta-nicotinamide D-ribonucleotide <=> beta-nicotinamide D-riboside + phosphate  (intracellular)
   Genes: BXY_17330 or BXY_31270

17. N-Ribosylnicotinamide:orthophosphate ribosyltransferase, EC 2.4.2.1
   H(+) + nicotinamide + alpha-D-ribose 1-phosphate(2-) <=> beta-nicotinamide D-riboside + phosphate  (intracellular)
   Genes: BXY_17750

18. glycerone phosphate:iminosuccinate alkyltransferase (cyclizing), EC 2.5.1.72
   Iminoaspartate + glycerone phosphate <=> 2 H2O + quinolinate(2-) + phosphate  (intracellular)
   Genes: BXY_22620

Genes: BXY_25590, BXY_23260, BXY_45640, BXY_22620, BXY_45990, BXY_17330, BXY_31270, BXY_17750, BXY_13540, BXY_42130, BXY_14090, BXY_30280